# Aminobenzoate degradation - Lacticaseibacillus rhamnosus Lc 705
KEGG pathway lrl00627
Organism: Lacticaseibacillus rhamnosus Lc 705 (Prokaryotes > Bacteria > Bacilli > Lacticaseibacillus)
Derived from the reference map by orthology, which does not show that the pathway is active here.
Class: Metabolism > Xenobiotics biodegradation and metabolism

[Reactions]
Benzoyl phosphate => Benzoate. Benzoyl phosphate + H2O <=> Benzoate + Orthophosphate (R01421, EC 3.6.1.7). Catalysed by acylphosphatase: acyP (LC705_01706).
Benzamide => Benzoate. Benzamide + H2O <=> Benzoate + Ammonia (R05590, EC 3.5.1.4). Catalysed by amidase: amiC (LC705_02282).
Gallate => 1,2,3-Trihydroxybenzene. Gallate <=> 1,2,3-Trihydroxybenzene + CO2 (R03247, EC 4.1.1.59). Catalysed by gallate decarboxylase subunit C: ubiD (LC705_02656); gallate decarboxylase subunit B: ubiX (LC705_02657); gallate decarboxylase subunit D: LC705_02660.
